One subsystem of 1338_or_mb1_mdr_rdr_dp_mb2_lib_bz_fix (JorgeAEP/JorgeEspejel_MasterThesis), a genome-scale metabolic model of an organism or community that the file does not name: 21 reactions and 24 genes.
The model file names no subsystems; reactions are grouped by the subsystem or pathway that their identifiers have in BiGG, VMH, KEGG or MetaCyc, so a group may be only a fragment of its pathway.

- H2O + Indole 3 acetaldehyde + NADP+ → 2 H+ + Indole 3 acetate + NADPH in the cytosol. Aldehyde dehydrogenase  indole 3 acetaldehyde  NADP (EC 1.2.1.5), encoded by JHFHOD_00225 or JHFHOD_02614.
- D-Erythrose 4-phosphate + H2O + Phosphoenolpyruvate → 2-Dehydro-3-deoxy-D-arabino-heptonate 7-phosphate + Phosphate in the cytosol. 3-deoxy-D-arabino-heptulosonate 7-phosphate synthetase (EC 2.5.1.54), encoded by JHFHOD_01818.
- 2-Dehydro-3-deoxy-D-arabino-heptonate 7-phosphate → 3-Dehydroquinate + Phosphate in the cytosol. 3-dehydroquinate synthase (EC 4.2.3.4), encoded by JHFHOD_01817.
- 3-Dehydroquinate → 3-Dehydroshikimate + H2O in the cytosol. 3-dehydroquinate dehydratase, irreversible (EC 4.2.1.10), encoded by JHFHOD_01473 or JHFHOD_05843.
- 3-Dehydroshikimate + H+ + NADPH ⇌ NADP+ + Shikimate in the cytosol. Shikimate dehydrogenase (EC 1.1.1.25, 1.1.1.282), encoded by JHFHOD_02077.
- ATP + Shikimate → ADP + H+ + Shikimate 5-phosphate in the cytosol. Shikimate kinase (EC 2.7.1.71), encoded by JHFHOD_04708.
- Phosphoenolpyruvate + Shikimate 5-phosphate ⇌ 5-O-(1-Carboxyvinyl)-3-phosphoshikimate + Phosphate in the cytosol. 3-phosphoshikimate 1-carboxyvinyltransferase (EC 2.5.1.19), encoded by JHFHOD_01816.
- 5-O-(1-Carboxyvinyl)-3-phosphoshikimate → Chorismate + Phosphate in the cytosol. Chorismate synthase (EC 4.2.3.5), encoded by JHFHOD_01815.
- Chorismate + L-Glutamine → Anthranilate + L-Glutamate + H+ + Pyruvate in the cytosol. Anthranilate synthase (EC 4.1.3.27), encoded by JHFHOD_01930 or JHFHOD_01931 or JHFHOD_01932 or (JHFHOD_01931 and JHFHOD_01932).
- Anthranilate + 5-Phospho-alpha-D-ribose 1-diphosphate → Diphosphate + N-(5-Phospho-D-ribosyl)anthranilate in the cytosol. Anthranilate phosphoribosyltransferase (EC 2.4.2.18), encoded by JHFHOD_01930 or JHFHOD_01932.
- N-(5-Phospho-D-ribosyl)anthranilate → 1-(2-Carboxyphenylamino)-1-deoxy-D-ribulose 5-phosphate in the cytosol. Phosphoribosylanthranilate isomerase (irreversible) (EC 5.3.1.24), encoded by JHFHOD_01928.
- 1-(2-Carboxyphenylamino)-1-deoxy-D-ribulose 5-phosphate + H+ → C'-(3-Indolyl)-glycerol 3-phosphate + CO2 + H2O in the cytosol. Indole-3-glycerol-phosphate synthase (EC 4.1.1.48), encoded by JHFHOD_01929.
- C'-(3-Indolyl)-glycerol 3-phosphate + L-Serine → Glyceraldehyde 3-phosphate + H2O + L-Tryptophan in the cytosol. Tryptophan synthase (indoleglycerol phosphate) (EC 4.2.1.20), encoded by JHFHOD_01926 or JHFHOD_01927 or (JHFHOD_01926 and JHFHOD_01927).
- C'-(3-Indolyl)-glycerol 3-phosphate → Glyceraldehyde 3-phosphate + Indole in the cytosol. Tryptophan synthase (indoleglycerol phosphate) (EC 4.1.2.8, 4.2.1.20), encoded by JHFHOD_01926 or JHFHOD_01927.
- Indole + L-Serine → H2O + L-Tryptophan in the cytosol. Tryptophan synthase (indole) (EC 4.2.1.122, 4.2.1.20), encoded by JHFHOD_01927.
- 2-Oxoglutarate + L-Phenylalanine ⇌ L-Glutamate + Phenylpyruvate in the cytosol. Phenylalanine transaminase (EC 2.6.1.1, 2.6.1.5, 2.6.1.57, 2.6.1.9), encoded by JHFHOD_01840 or JHFHOD_02101 or JHFHOD_02938 or JHFHOD_03567 or JHFHOD_04720.
- 2-Oxoglutarate + L-Tyrosine ⇌ 3-(4-Hydroxyphenyl)pyruvate + L-Glutamate in the cytosol. Tyrosine transaminase (EC 2.6.1.1, 2.6.1.5, 2.6.1.57, 2.6.1.9), encoded by JHFHOD_01840 or JHFHOD_02101 or JHFHOD_02938 or JHFHOD_03567 or JHFHOD_04720.
- 3-(4-Hydroxyphenyl)pyruvate + L-Glutamate → 2-Oxoglutarate + L-Tyrosine in the cytosol. Tyrosine transaminase  irreversible (EC 2.6.1.1, 2.6.1.5, 2.6.1.57, 2.6.1.9), encoded by JHFHOD_04720.
- Chorismate → Prephenate in the cytosol. Chorismate mutase (EC 5.4.99.5), encoded by JHFHOD_01818 or JHFHOD_01821.
- NAD+ + Prephenate → 3-(4-Hydroxyphenyl)pyruvate + CO2 + NADH in the cytosol. Prephenate dehydrogenase (EC 1.3.1.12), encoded by JHFHOD_01819.
- H+ + Prephenate → CO2 + H2O + Phenylpyruvate in the cytosol. Prephenate dehydratase (EC 4.2.1.51, 4.2.1.91), encoded by JHFHOD_01821.

Subsystem: Tyrosine, Tryptophan, and Phenylalanine Metabolism